Pathway: Pinene, camphor and geraniol degradation - Aeromonas salmonicida O23A
KEGG pathway aeo00907
Organism: Aeromonas salmonicida O23A (Prokaryotes > Bacteria > other Gammaproteobacteria > Aeromonas)
Derived from the reference map by orthology, which does not show that the pathway is active here.
Class: Metabolism > Metabolism of terpenoids and polyketides

Reactions:
  3-Hydroxy-3-(4-methylpent-3-en-1-yl)glutaryl-CoA => 7-Methyl-3-oxo-6-octenoyl-CoA. 3-Hydroxy-3-(4-methylpent-3-en-1-yl)glutaryl-CoA <=> 7-Methyl-3-oxo-6-octenoyl-CoA + Acetate (R08090, EC 4.1.3.4). Catalysed by hydroxymethylglutaryl-CoA lyase: O23A_p1215.
  7-Methyl-3-oxo-6-octenoyl-CoA => 5-Methylhex-4-enoyl-CoA. 7-Methyl-3-oxo-6-octenoyl-CoA + CoA <=> 5-Methylhex-4-enoyl-CoA + Acetyl-CoA (R08091, EC 2.3.1.16). Catalysed by acetyl-CoA acyltransferase: O23A_p1312, O23A_p3752.
  (2E)-5-Methylhexa-2,4-dienoyl-CoA => 3-Hydroxy-5-methylhex-4-enoyl-CoA. (2E)-5-Methylhexa-2,4-dienoyl-CoA + H2O <=> 3-Hydroxy-5-methylhex-4-enoyl-CoA (R08093, EC 4.2.1.17). Catalysed by 3-hydroxyacyl-CoA dehydrogenase / enoyl-CoA hydratase / 3-hydroxybutyryl-CoA epimerase: O23A_p1313; 3-hydroxyacyl-CoA dehydrogenase / enoyl-CoA hydratase / 3-hydroxybutyryl-CoA epimerase / enoyl-CoA isomerase: O23A_p3753.
  3-Hydroxy-5-methylhex-4-enoyl-CoA => 5-Methyl-3-oxo-4-hexenoyl-CoA. 3-Hydroxy-5-methylhex-4-enoyl-CoA + NAD+ <=> 5-Methyl-3-oxo-4-hexenoyl-CoA + NADH + H+ (R08094, EC 1.1.1.35). Catalysed by 3-hydroxyacyl-CoA dehydrogenase / enoyl-CoA hydratase / 3-hydroxybutyryl-CoA epimerase: O23A_p1313; 3-hydroxyacyl-CoA dehydrogenase / enoyl-CoA hydratase / 3-hydroxybutyryl-CoA epimerase / enoyl-CoA isomerase: O23A_p3753.
  5-Methyl-3-oxo-4-hexenoyl-CoA => 3-Methylcrotonyl-CoA. 5-Methyl-3-oxo-4-hexenoyl-CoA + CoA <=> 3-Methylcrotonyl-CoA + Acetyl-CoA (R08095, EC 2.3.1.16). Catalysed by acetyl-CoA acyltransferase: O23A_p1312, O23A_p3752.
  cis-2-Methyl-5-isopropylhexa-2,5-dienoyl-CoA => 3-Hydroxy-2,6-dimethyl-5-methylene-heptanoyl-CoA. cis-2-Methyl-5-isopropylhexa-2,5-dienoyl-CoA + H2O <=> 3-Hydroxy-2,6-dimethyl-5-methylene-heptanoyl-CoA (R06411, EC 4.2.1.17). Catalysed by 3-hydroxyacyl-CoA dehydrogenase / enoyl-CoA hydratase / 3-hydroxybutyryl-CoA epimerase: O23A_p1313; 3-hydroxyacyl-CoA dehydrogenase / enoyl-CoA hydratase / 3-hydroxybutyryl-CoA epimerase / enoyl-CoA isomerase: O23A_p3753.
  trans-2-Methyl-5-isopropylhexa-2,5-dienoyl-CoA => 3-Hydroxy-2,6-dimethyl-5-methylene-heptanoyl-CoA. trans-2-Methyl-5-isopropylhexa-2,5-dienoyl-CoA + H2O <=> 3-Hydroxy-2,6-dimethyl-5-methylene-heptanoyl-CoA (R06412, EC 4.2.1.17). Catalysed by 3-hydroxyacyl-CoA dehydrogenase / enoyl-CoA hydratase / 3-hydroxybutyryl-CoA epimerase: O23A_p1313; 3-hydroxyacyl-CoA dehydrogenase / enoyl-CoA hydratase / 3-hydroxybutyryl-CoA epimerase / enoyl-CoA isomerase: O23A_p3753.
